SRR9222464.asm1 (Gibbons-Lab/2021_microbiome_course_data): Central Metabolism
Organism: an organism or community that the file does not name
6 reactions and 4 genes.
The model file names no subsystems; reactions are grouped by the subsystem or pathway that their identifiers have in BiGG, VMH, KEGG or MetaCyc, so a group may be only a fragment of its pathway.

reaction | equation | compartment | EC | gene rule | PMID
13PPDH: 1,3-propanediol dehydrogenase | 3-Hydroxypropanal + H+ + NADH <=> 1,3-Propanediol + NAD+ | cytosol | 1.1.1.202 | k141_125_81 | -
IBTMr: Isobutyryl-CoA mutase | Butanoyl-CoA <=> Isobutyryl-CoA | cytosol | 5.4.99.13 | - | -
INS2D: Inositol 2-dehydrogenase | Myo-Inositol + NAD+ => 2-Inosose + H+ + NADH | cytosol | 1.1.1.18 | k141_90_27 | -
OCOAT1: 3-oxoacid CoA-transferase (Succinyl-CoA: acetoacetate) | Acetoacetate + Succinyl-CoA <=> Acetoacetyl-CoA + Succinate | cytosol | 2.8.3.5 | k141_131_297 | -
PPDK: Pyruvate,phosphate dikinase. | ATP + Phosphate + Pyruvate => AMP + H+ + Phosphoenolpyruvate + Diphosphate | cytosol | 2.7.9.1 | k141_168_74 | -
VACOAI: Vinylacetyl-CoA Delta-isomerase | Vinylacetyl-CoA <=> Crotonoyl-CoA | cytosol | 5.3.3.3 | - | -